Reactions with no subsystem in Desulfurivibrio alkaliphilus (strain DSM 19089 / UNIQEM U267 / AHT2) (part 4 of 4)
Subsystem of Path2Models BMID000000141199, a genome-scale metabolic model of Desulfurivibrio alkaliphilus (strain DSM 19089 / UNIQEM U267 / AHT2). It holds 536 reactions and 366 genes.

- H2O + a O-sialoglycoprotein ⇌ a peptide in the intracellular. MNXR61809_i (EC 3.4.24.57), encoded by MetaCyc_GHTX_634_MONOMER.
- H2O + peptidoglycan ⇌ N-acetylmuramate + a peptide in the intracellular. MNXR61806_i (EC 3.4.24.32, 3.5.1.28), encoded by MetaCyc_GHTX_1933_MONOMER.
- a mitochondrial preprotein including a mitochondrial targeting sequence ⇌ a processed mitochondrial protein + a peptide in the intracellular. MNXR61811_i (EC 3.4.24.64), encoded by MetaCyc_GHTX_1914_MONOMER.
- 2 Fe(2+) + 2 dioxygen ⇌ 2 Fe(3+) + 2 superoxide in the intracellular. MNXR22215_i, no gene assigned.
- H(+) + Fe(2+) + hydrogen peroxide ⇌ Fe(3+) + H2O + hydroxyl in the intracellular. MNXR62621_i, no gene assigned.
- H(+) + 8-oxo-dGTP ⇌ dGTP(3-) + hydroxyl in the intracellular. MNXR62372_i, no gene assigned.
- H(+) + 8-oxo-GTP ⇌ GTP + hydroxyl in the intracellular. MNXR62371_i, no gene assigned.
- 2 H(+) + superoxide + a reduced rubredoxin ⇌ hydrogen peroxide + an oxidized rubredoxin in the intracellular. rubredoxin:superoxide oxidoreductase (EC 1.15.1.2), encoded by MetaCyc_GHTX_2114_MONOMER.
- 2 H(+) + 2 superoxide ⇌ hydrogen peroxide + dioxygen in the intracellular. superoxide:superoxide oxidoreductase (EC 1.15.1.1), encoded by MetaCyc_GHTX_1283_MONOMER.
- H(+) + NADPH + precorrin-6A ⇌ NADP(+) + precorrin-6B in the intracellular. MNXR32099_i (EC 1.3.1.54), no gene assigned.
- H(+) + oxalatosuccinate(3-) + NADPH ⇌ D-threo-isocitrate(3-) + NADP(+) in the intracellular. MNXR5632_i (EC 1.1.1.-, 1.1.1.42), encoded by MetaCyc_GHTX_1264_MONOMER.
- H2O + cis-aconitate(3-) ⇌ D-threo-isocitrate(3-) in the intracellular. MNXR444_i (EC 4.2.1.3), encoded by MetaCyc_GHTX_1753_MONOMER.
- citrate ⇌ D-threo-isocitrate(3-) in the intracellular. RXN-14047, encoded by MetaCyc_GHTX_1753_MONOMER.
- 3 H2O + [DsrC] persulfide ⇌ HSO(3)(-) + a DsrC protein with an intramolecular disulfide bond in the intracellular. MNXR21811_i (EC 1.8.99.1), encoded by MetaCyc_GHTX_303_MONOMER.
- a DsrC protein with an intramolecular disulfide bond ⇌ a DsrC sulfur carrier protein in the intracellular. MNXR21792_i, no gene assigned.
- 3 H2O + [DsrC] persulfide ⇌ HSO(3)(-) + a DsrC sulfur carrier protein in the intracellular. MNXR21790_i (EC 1.8.99.1), encoded by MetaCyc_GHTX_303_MONOMER.
- H(+) + HSO(3)(-) ⇌ HSO(3)(-) in the intracellular. MNXR23192_i, no gene assigned.
- crotonoyl-CoA(4-) + a reduced electron-transfer flavoprotein ⇌ an oxidized electron-transfer flavoprotein + butanoyl-CoA in the intracellular. MNXR20180_i (EC 1.3.8.1), no gene assigned.
- (2S)-2-isopropylmalate(2-) ⇌ (2R,3S)-3-isopropylmalate(2-) in the intracellular. 3-isopropylmalate dehydratase (EC 4.2.1.33), encoded by DaAHT2_0530 or DaAHT2_0531.
- H2O + nigerose ⇌ 2 alpha-D-glucose in the intracellular. MNXR14470_i (EC 3.2.1.-, 3.2.1.20, 3.2.1.3), encoded by MetaCyc_GHTX_1048_MONOMER.
- a long-linear glucan + alpha-D-glucose ⇌ a short glucan in the intracellular. MNXR22483_i (EC 2.4.1.25), encoded by MetaCyc_GHTX_1091_MONOMER.
- linear maltodextrin + alpha-D-glucose ⇌ linear maltodextrin + beta-maltose in the intracellular. MNXR62566_i (EC 2.4.1.25), encoded by MetaCyc_GHTX_1091_MONOMER.
- alpha,alpha-trehalose + linear maltodextrin ⇌ a maltooligosyl-trehalose in the intracellular. MNXR61690_i (EC 3.2.1.141), encoded by MetaCyc_GHTX_485_MONOMER.
- linear maltodextrin ⇌ a maltooligosyl-trehalose in the intracellular. MNXR61837_i (EC 5.4.99.15), encoded by MetaCyc_GHTX_489_MONOMER.
- H2O + glycogen ⇌ linear maltodextrin in the intracellular. MNXR63227_i (EC 3.2.1.68), encoded by MetaCyc_GHTX_484_MONOMER.
- linear maltodextrin + phosphate ⇌ linear maltodextrin + alpha-D-glucose 1-phosphate(2-) in the intracellular. 1,4-alpha-D-Glucan:orthophosphate alpha-D-glucosyltransferase (EC 2.4.1.1), encoded by MetaCyc_GHTX_1061_MONOMER or MetaCyc_GHTX_1350_MONOMER.
- H2O + alpha-D-glucose 1-phosphate(2-) ⇌ D-glucopyranose + phosphate in the intracellular. D-Glucose-1-phosphate phosphohydrolase (EC 3.1.3.10), no gene assigned.
- alpha-maltotriose + glucan ⇌ D-glucopyranose + glucan in the intracellular. MNXR62592_i (EC 2.4.1.25), encoded by MetaCyc_GHTX_1091_MONOMER.
- D-glucopyranose ⇌ keto-D-fructose in the intracellular. MNXR61962_i (EC 5.3.1.5), encoded by MetaCyc_GHTX_1254_MONOMER.
- H(+) + sucrose + ribonucleoside diphosphate ⇌ keto-D-fructose + a nucleoside diphosphate-glucose in the intracellular. MNXR37671_i (EC 2.4.1.13), encoded by MetaCyc_GHTX_1371_MONOMER.
- beta-D-glucose 1-phosphate(2-) ⇌ alpha-D-glucose 1-phosphate(2-) in the intracellular. MNXR37313_i, no gene assigned.
- limit dextrin + alpha-D-glucose 1-phosphate(2-) ⇌ glycogen + phosphate in the intracellular. MNXR61973_i (EC 2.4.1.1), encoded by MetaCyc_GHTX_1061_MONOMER or MetaCyc_GHTX_1350_MONOMER.
- alpha-maltotetraose + alpha-D-glucose 1-phosphate(2-) ⇌ glycogen + phosphate in the intracellular. MNXR37145_i (EC 2.4.1.1), encoded by MetaCyc_GHTX_1061_MONOMER or MetaCyc_GHTX_1350_MONOMER.
- glycogen ⇌ a glucosylated glycogenin in the intracellular. MNXR22897_i (EC 2.4.1.18), encoded by MetaCyc_GHTX_1083_MONOMER.
- alpha-D-glucose ⇌ glycogen in the intracellular. MNXR61970_i (EC 2.4.1.18), encoded by MetaCyc_GHTX_1083_MONOMER.
- a long-linear glucan + phosphate ⇌ a long-linear glucan + alpha-D-glucose 1-phosphate(2-) in the intracellular. MNXR37629_i (EC 2.4.1.1), encoded by MetaCyc_GHTX_1061_MONOMER or MetaCyc_GHTX_1350_MONOMER.
- a linear malto-oligosaccharide + phosphate ⇌ a linear malto-oligosaccharide + alpha-D-glucose 1-phosphate(2-) in the intracellular. MNXR37560_i (EC 2.4.1.1), encoded by MetaCyc_GHTX_1061_MONOMER or MetaCyc_GHTX_1350_MONOMER.
- alpha-D-glucose 1-phosphate(2-) ⇌ a debranched limit dextrin + phosphate in the intracellular. MNXR37839_i (EC 2.4.1.1), encoded by MetaCyc_GHTX_1061_MONOMER or MetaCyc_GHTX_1350_MONOMER.
- H2O + limit dextrin ⇌ alpha-maltotetraose + a debranched limit dextrin in the intracellular. MNXR63884_i (EC 3.2.1.33), encoded by MetaCyc_GHTX_147_MONOMER or MetaCyc_GHTX_484_MONOMER or MetaCyc_GHTX_1683_MONOMER.
- beta-D-glucose + a debranched limit dextrin ⇌ a limit dextrin with short branches + H2O in the intracellular. MNXR19762_i (EC 3.2.1.33), no gene assigned.
- limit dextrin ⇌ a limit dextrin with short branches in the intracellular. MNXR63669_i (EC 2.4.1.25), encoded by MetaCyc_GHTX_1091_MONOMER.
- beta-D-glucose + alpha-maltotetraose ⇌ alpha-maltotriose + beta-maltose in the intracellular. MNXR39730_i (EC 2.4.1.25), encoded by MetaCyc_GHTX_1091_MONOMER.
- H2O + alpha-maltotriose ⇌ beta-maltose + alpha-D-glucose in the intracellular. MNXR39720_i (EC 3.2.1.20), encoded by MetaCyc_GHTX_1683_MONOMER.
- phosphate + alpha-D-glucose ⇌ alpha-D-glucose 1-phosphate(2-) + alpha-D-glucose in the intracellular. MNXR63885_i (EC 2.4.1.1), encoded by MetaCyc_GHTX_1061_MONOMER or MetaCyc_GHTX_1350_MONOMER.
- alpha-D-glucose ⇌ starch in the intracellular. MNXR63373_i (EC 2.4.1.18), encoded by MetaCyc_GHTX_1083_MONOMER.
- alpha-maltotriose + alpha-D-glucose 1-phosphate(2-) ⇌ alpha-maltotetraose + phosphate in the intracellular. MNXR39737_i (EC 2.4.1.1), encoded by MetaCyc_GHTX_1061_MONOMER or MetaCyc_GHTX_1350_MONOMER.
- cellodextrin ⇌ cellulose + H2O in the intracellular. MNXR49662_i (EC 3.2.1.4), encoded by MetaCyc_GHTX_1048_MONOMER.
- a tRNA pseudouridine38-40 ⇌ a tRNA uridine38-40 in the intracellular. MNXR48354_i (EC 5.4.99.12), encoded by MetaCyc_GHTX_157_MONOMER or MetaCyc_GHTX_620_MONOMER or MetaCyc_GHTX_1917_MONOMER or MetaCyc_GHTX_362_MONOMER.
- H(+) + ADP + a protein-L-tyrosine phosphate ⇌ ATP + a [protein]-L-tyrosine in the intracellular. MNXR19561_i (EC 2.7.10.1, 2.7.10.2), encoded by MetaCyc_GHTX_1781_MONOMER.
- a DNA containing 6-O-methylguanine + peptidyl-cysteine ⇌ DNA (without 6-O-methylguanine) + a protein-S-methyl-L-cysteine in the intracellular. MNXR61487_i (EC 2.1.1.63), encoded by MetaCyc_GHTX_1719_MONOMER.
- Leu-tRNA(Leu) + protein polypeptide chain ⇌ L-leucyl-protein + polynucleotide in the intracellular. L-Leucyl-tRNA:protein leucyltransferase (EC 2.3.2.6), encoded by MetaCyc_GHTX_199_MONOMER.
- H2O + N-substituted aminoacyl-tRNA ⇌ an N-substituted amino acid + polynucleotide in the intracellular. MNXR61873_i (EC 3.1.1.29), encoded by MetaCyc_GHTX_618_MONOMER.
- AMP + RNase II substrate with no poly-A tail ⇌ RNase II poly-A substrate mRNA in the intracellular. MNXR24324_i (EC 3.1.13.1), encoded by MetaCyc_GHTX_519_MONOMER or MetaCyc_GHTX_2660_MONOMER.
- (6R)-5,10-methenyltetrahydrofolate + ADP + phosphate ⇌ (6S)-5-formyltetrahydrofolate(2-) + ATP in the intracellular. MNXR2316_i (EC 6.3.3.2), encoded by MetaCyc_GHTX_1641_MONOMER or MetaCyc_GHTX_1717_MONOMER.
- D-arabinose 5-phosphate ⇌ D-ribulose 5-phosphate(2-) in the intracellular. D-arabinose-5-phosphate aldose-ketose-isomerase (EC 5.3.1.13), encoded by MetaCyc_GHTX_1674_MONOMER.
- an AP(apurinic or apyrimidinic) site created by glycosylic bond cleavage ⇌ a damaged DNA (purine or pyrimidine) in the intracellular. MNXR24139_i (EC 3.2.2.23), encoded by MetaCyc_GHTX_1642_MONOMER.
- H(+) + guanosine 3',5'-bis(diphosphate) + AMP ⇌ ATP + GDP(2-) in the intracellular. MNXR55552_i (EC 2.7.6.5), encoded by MetaCyc_GHTX_256_MONOMER or MetaCyc_GHTX_2659_MONOMER.
- H2O + dGDP + an oxidized NrdH glutaredoxin-like protein ⇌ GDP(2-) + a reduced NrdH glutaredoxin-like protein in the intracellular. MNXR63988_i (EC 1.17.4.-), no gene assigned.
- H2O + dADP + an oxidized NrdH glutaredoxin-like protein ⇌ ADP + a reduced NrdH glutaredoxin-like protein in the intracellular. MNXR63987_i (EC 1.17.4.-), no gene assigned.
- UDP + a reduced NrdH glutaredoxin-like protein ⇌ H2O + dUDP + an oxidized NrdH glutaredoxin-like protein in the intracellular. MNXR63986_i (EC 1.17.4.-), no gene assigned.
- CDP + an oxidized NrdH glutaredoxin-like protein ⇌ H2O + dCDP + a reduced NrdH glutaredoxin-like protein in the intracellular. MNXR62119_i (EC 1.17.4.-), no gene assigned.
- ATP + cob(I)yrinate a,c-diamide ⇌ adenosylcob(III)yrinate a,c-diamide + triphosphate(4-) in the intracellular. MNXR62102_i (EC 2.5.1.17), encoded by MetaCyc_GHTX_4_MONOMER.
- protein polypeptide chain + Arg-tRNA(Arg) ⇌ tRNA(Arg) + a [protein]-L-arginine in the intracellular. MNXR61880_i (EC 2.3.2.8), encoded by MetaCyc_GHTX_1003_MONOMER.
- H2O + 1D-myo-inositol (2) monophosphate ⇌ myo-inositol + phosphate in the intracellular. MNXR63326_i, no gene assigned.
- myo-inositol + phosphate ⇌ 1D-myo-inositol (5)-monophosphate + H2O in the intracellular. MNXR62244_i (EC 3.1.3.25), encoded by MetaCyc_GHTX_477_MONOMER.
- H2O + 1D-myo-inositol 6-phosphate(2-) ⇌ myo-inositol + phosphate in the intracellular. MNXR58022_i (EC 3.1.3.25), encoded by MetaCyc_GHTX_477_MONOMER.
- H2O + myo-inositol monophosphate ⇌ myo-inositol + phosphate in the intracellular. MNXR37344_i (EC 3.1.3.25), encoded by MetaCyc_GHTX_477_MONOMER.
- H2O + peptidoglycan D-alanyl-DAP crosslink ⇌ peptidoglycan tetrapeptide, glycan chain 1 + peptidoglycan tetrapeptide, glycan chain 2 in the intracellular. MNXR49853_i (EC 3.4.-.-), encoded by MetaCyc_GHTX_547_MONOMER.
- 1-ammonio-1-deoxy-scyllo-inositol + 2-oxoglutaramate ⇌ L-glutamine zwitterion + 2D-2,3,5/4,6-pentahydroxycyclohexanone in the intracellular. MNXR36807_i (EC 2.6.1.50), encoded by MetaCyc_GHTX_384_MONOMER or MetaCyc_GHTX_970_MONOMER.
- a peptidoglycan dimer (meso-diaminopimelate containing) + 2 H2O ⇌ a peptidoglycan with D,D cross-links (meso-diaminopimelate containing) + 2 D-alanine zwitterion + Undecaprenyl diphosphate in the intracellular. MNXR62348_i (EC 3.4.16.4), encoded by MetaCyc_GHTX_547_MONOMER.
- D-alanine zwitterion + N-Acetyl-D-glucosaminyl-N-acetylmuramoyl-L-Ala-D-glutamyl-6-carboxy-L-lysine ⇌ N-Acetyl-D-glucosaminyl-N-acetylmuramoyl-L-Ala-D-glutamyl-6-carboxy-L-lysyl-D-alanine + H2O in the intracellular. MNXR19855_i (EC 3.4.17.13), encoded by MetaCyc_GHTX_307_MONOMER.
- H2O + L-alanyl-gamma-D-glutamyl-meso-diaminopimelate-D-alanine ⇌ L-alanyl-gamma-D-glutamyl-meso-diaminopimelate + D-alanine zwitterion in the intracellular. MNXR26737_i (EC 3.4.17.13), encoded by MetaCyc_GHTX_307_MONOMER.
- D-alanine zwitterion + UDP-N-acetylmuramoyl-L-alanyl-D-glutamyl-meso-2,6-diaminoheptanedioate-D-alanine(4-) ⇌ UDP-N-acetylmuramoyl-L-alanyl-D-glutamyl-6-carboxy-L-lysyl-D-alanyl-D-alanine + H2O in the intracellular. UDP-N-acetylmuramoyl-L-alanyl-D-glutamyl-6-carboxy-L-lysyl-D-alanyl-D-alanine carboxypeptidase (EC 3.4.17.8), encoded by MetaCyc_GHTX_547_MONOMER.
- UDP-N-acetylmuramoyl-L-alanyl-D-glutamyl-6-carboxy-L-lysyl-D-alanyl-D-alanine + trans,octacis-decaprenyl phosphate ⇌ N-acetylmuramoyl-pentapeptide-diphospho-decaprenol + UMP(2-) in the intracellular. MNXR62269_i (EC 2.7.8.-), encoded by MetaCyc_GHTX_1523_MONOMER.
- H(+) + N-acetylglucosamine--N-acetylmuramyl-(pentapeptide) pyrophosphoryl-decaprenol + UDP ⇌ N-acetylmuramoyl-pentapeptide-diphospho-decaprenol + UDP-N-acetyl-alpha-D-glucosamine(2-) in the intracellular. MNXR62270_i (EC 2.4.1.227), encoded by MetaCyc_GHTX_1521_MONOMER.
- H(+) + N-acetylmuramoyl-L-alanyl-D-glutamyl-L-lysyl-D-alanine-diphosphoundecaprenyl-N-acetylglucosamine + UDP ⇌ N-acetylmuramoyl-L-alanyl-γ-D-glutamyl-L-lysyl- D-alanyl-diphosphoundecaprenol + UDP-N-acetyl-alpha-D-glucosamine(2-) in the intracellular. MNXR62354_i (EC 2.4.1.227), encoded by MetaCyc_GHTX_1521_MONOMER.
- ditrans,octacis-undecaprenyl phosphate + UDP-N-acetylmuramoyl-L-alanyl-γ-D-glutamyl-L-lysyl-D-alanine ⇌ N-acetylmuramoyl-L-alanyl-γ-D-glutamyl-L-lysyl- D-alanyl-diphosphoundecaprenol + UMP(2-) in the intracellular. MNXR37391_i (EC 2.7.8.13), encoded by MetaCyc_GHTX_1523_MONOMER.
- UMP(2-) + α-D-galactosyl-diphosphoundecaprenol ⇌ ditrans,octacis-undecaprenyl phosphate + UDP-alpha-D-galactose in the intracellular. MNXR61617_i (EC 2.7.8.6), encoded by MetaCyc_GHTX_1817_MONOMER.
- UDP-N-acetylmuramoyl-L-alanyl-gamma-D-glutamyl-L-lysyl-D-alanyl-D-alanine(3-) + ditrans,octacis-undecaprenyl phosphate ⇌ undecaprenyldiphosphonato-N-acetylmuramoyl-L-alanyl-D-gamma-glutamyl-L-lysyl-D-alanyl-D-alanine + UMP(2-) in the intracellular. MNXR36198_i (EC 2.7.8.13), encoded by MetaCyc_GHTX_1523_MONOMER.
- UMP(2-) + H2O ⇌ uridine + phosphate in the intracellular. RXN-14025, encoded by MetaCyc_GHTX_708_MONOMER.
- H(+) + a peptidoglycan with D,D cross-link (E. faecium) + 4 D-alanine zwitterion + Undecaprenyl diphosphate ⇌ 2 a peptidoglycan dimer (E. faeciums) + 3 H2O in the intracellular. MNXR62358_i (EC 3.4.16.4), encoded by MetaCyc_GHTX_547_MONOMER.
- H(+) + a peptidoglycan dimer (E. faeciums) + Undecaprenyl diphosphate ⇌ 2 N-acetylmuramoyl-L-alanyl-D-isoglutaminyl-N-(β-D-asparaginyl)-L-lysyl-D-alanyl-D-alanine-diphosphoundecaprenyl-N-acetylglucosamine in the intracellular. MNXR62357_i (EC 2.4.1.129), encoded by MetaCyc_GHTX_1729_MONOMER or MetaCyc_GHTX_1978_MONOMER.
- H(+) + a peptidoglycan with D,D cross-link (S. aureus) + 4 D-alanine zwitterion + Undecaprenyl diphosphate ⇌ 2 a peptidoglycan dimer (S. aureus) + 3 H2O in the intracellular. MNXR62278_i (EC 3.4.16.4), encoded by MetaCyc_GHTX_547_MONOMER.
- H(+) + a peptidoglycan dimer (S. aureus) + Undecaprenyl diphosphate ⇌ 2 undecaprenyldiphospho-N-acetyl-(N-acetylglucosaminyl)muramoyl-L-alanyl-D-isoglutaminyl-(glycyl)5-L-lysyl-D-alanyl-D-alanine in the intracellular. MNXR62347_i (EC 2.4.1.129), encoded by MetaCyc_GHTX_1729_MONOMER or MetaCyc_GHTX_1978_MONOMER.
- D-alanine zwitterion + UDP-N-acetylmuramoyl-L-alanyl-γ-D-glutamyl-L-lysyl-D-alanine ⇌ UDP-N-acetylmuramoyl-L-alanyl-gamma-D-glutamyl-L-lysyl-D-alanyl-D-alanine(3-) + H2O in the intracellular. MNXR35070_i (EC 3.4.17.14), encoded by MetaCyc_GHTX_547_MONOMER.
- D-alanine zwitterion + a N-acetylglucosamine--N-acetylmuramyl-(tetrapeptide) pyrophosphoryl-undecaprenol ⇌ a lipid II + H2O in the intracellular. MNXR19851_i (EC 3.4.16.4), encoded by MetaCyc_GHTX_547_MONOMER.
- 4 H2O + 2 a peptidoglycan dimer (mycobacteria) ⇌ H(+) + a peptidoglycan with D,D cross-links (mycobacteria) + 4 D-alanine zwitterion + ω, mono-trans,octa-cis-decaprenyl diphosphate in the intracellular. MNXR21182_i, encoded by MetaCyc_GHTX_251_MONOMER.
- H(+) + ω, mono-trans,octa-cis-decaprenyl diphosphate + a peptidoglycan dimer (mycobacteria) ⇌ 2 N-acetylglucosamine--N-acetylmuramyl-(pentapeptide) pyrophosphoryl-decaprenol in the intracellular. MNXR21372_i (EC 2.4.1.-), encoded by MetaCyc_GHTX_251_MONOMER.
- 4 H2O + 2 a peptidoglycan dimer (mycobacteria) ⇌ H(+) + a peptidoglycan with L,D cross-links (mycobacteria) + 4 D-alanine zwitterion + ω, mono-trans,octa-cis-decaprenyl diphosphate in the intracellular. MNXR21181_i, no gene assigned.
- undecaprenyldiphosphonato-N-acetyl-(N-acetylglucosaminyl)muramoyl-L-alanyl-gamma-D-glutamyl-L-lysyl-D-alanyl-D-alanine + peptidoglycan ⇌ peptidoglycan + Undecaprenyl diphosphate in the intracellular. MNXR61525_i (EC 2.4.1.129), encoded by MetaCyc_GHTX_1729_MONOMER or MetaCyc_GHTX_1978_MONOMER.
- H(+) + a peptidoglycan dimer (tetrapeptide) + Undecaprenyl diphosphate ⇌ 2 N-acetylmuramoyl-L-alanyl-D-isoglutaminyl-N-(β-D-asparaginyl)-L-lysyl-D-alanine-diphosphoundecaprenyl-N-acetylglucosamine in the intracellular. MNXR62355_i (EC 2.4.1.129), encoded by MetaCyc_GHTX_1729_MONOMER or MetaCyc_GHTX_1978_MONOMER.
- H(+) + a peptidoglycan dimer (meso-diaminopimelate containing) + Undecaprenyl diphosphate ⇌ 2 N-acetylmuramoyl-L-alanyl-D-glutamyl-meso-2,6-diaminopimelyl-D-alanyl-D-alanine-diphosphoundecaprenyl-N-acetylglucosamine in the intracellular. MNXR63920_i (EC 2.4.1.129), encoded by MetaCyc_GHTX_1729_MONOMER or MetaCyc_GHTX_1978_MONOMER.
- H(+) + GMP(3-) + adenosylcobalamin 5'-phosphate ⇌ adenosylcobinamide-GDP + alpha-ribazole 5'-phosphate(2-) in the intracellular. MNXR11325_i (EC 2.7.8.26), encoded by MetaCyc_GHTX_1560_MONOMER.
- 6 H(+) + 5-hydroxy-6-methylpyridine-3,4-dicarboxylate ⇌ 5-formyl-3-hydroxy-2-methylpyidine-4-carboxylate + H2O in the intracellular. MNXR23441_i, no gene assigned.
- H(+) + 4-pyridoxate ⇌ 5-formyl-3-hydroxy-2-methylpyidine-4-carboxylate in the intracellular. MNXR23442_i, no gene assigned.
- a DNA containing a apyrimidinic site ⇌ a damaged DNA pyrimidine in the intracellular. MNXR24138_i (EC 4.2.99.18), encoded by MetaCyc_GHTX_1543_MONOMER.
- a 3'-terminal unsaturated sugar + a 5'-phosphopolynucleotide ⇌ a DNA containing abasic site in the intracellular. MNXR20028_i (EC 4.2.99.18), encoded by MetaCyc_GHTX_1543_MONOMER.
- H2O + a nucleoside 2',3'-cyclic phosphate ⇌ H(+) + nucleoside 3'-phosphate in the intracellular. Nucleoside-2',3'-cyclic-phosphate 3'-nucleotidohydrolase (EC 3.1.4.16), encoded by MetaCyc_GHTX_936_MONOMER.
- H(+) + D-xylulose 5-phosphate(2-) + ADP ⇌ ATP + D-xylulose in the intracellular. MNXR5372_i (EC 2.7.1.17), no gene assigned.
- aldehydo-D-xylose ⇌ D-xylulose in the intracellular. MNXR32942_i (EC 5.3.1.5), encoded by MetaCyc_GHTX_1254_MONOMER.
- CMP + H2O ⇌ cytidine + phosphate in the intracellular. RXN-14026, encoded by MetaCyc_GHTX_708_MONOMER.
- a protein with oxidized disulfide bonds ⇌ a protein with reduced sulfide groups in the intracellular. MNXR20312_i, encoded by MetaCyc_GHTX_463_MONOMER.
- double-stranded DNA ⇌ a 5'-phosphooligonucleotide in the intracellular. MNXR63859_i (EC 3.1.11.5), encoded by MetaCyc_GHTX_724_MONOMER or MetaCyc_GHTX_725_MONOMER or MetaCyc_GHTX_732_MONOMER or MetaCyc_GHTX_2486_MONOMER.
- H2O + phosphatidylglycerophosphate (1-octadecenoyl(9Z), 2-palmitoyl) ⇌ phosphate + 1-18:1-2-16:0-phosphatidylglycerol in the intracellular. MNXR62919_i (EC 3.1.3.27), encoded by MetaCyc_GHTX_369_MONOMER.
- H(+) + a protein N-phospho-L-histidine + ADP ⇌ ATP + a [protein]-L-histidine in the intracellular. MNXR19579_i (EC 2.7.13.3), encoded by MetaCyc_GHTX_512_MONOMER or MetaCyc_GHTX_749_MONOMER or MetaCyc_GHTX_1239_MONOMER or MetaCyc_GHTX_1399_MONOMER or MetaCyc_GHTX_1662_MONOMER or MetaCyc_GHTX_690_MONOMER or MetaCyc_GHTX_1378_MONOMER.
- S-methyl-5-thio-D-ribulose 1-phosphate(2-) ⇌ 1-methylthio-xylulose 5-phosphate: C6H11O7PS in the intracellular. RXN-14006, no gene assigned.
- H(+) + CoA + N(2)-(3-carboxylatopropionyl)-L-arginine(1-) ⇌ L-argininium(1+) + succinyl-CoA in the intracellular. MNXR61879_i (EC 2.3.1.109), no gene assigned.
- a cis-Δ3-decenoyl-[acp] ⇌ a trans-Δ2-decenoyl-[acp] in the intracellular. MNXR20037_i (EC 5.3.3.14), no gene assigned.
- H2O + adenosylcobalamin 5'-phosphate ⇌ adenosylcobalamin + phosphate in the intracellular. MNXR9339_i (EC 3.1.3.73), encoded by MetaCyc_GHTX_1559_MONOMER.
- N(6)-acetyl-L-lysine zwitterion + a deacetylated histone ⇌ an acetylated histone in the intracellular. MNXR19964_i (EC 3.5.1.98), encoded by MetaCyc_GHTX_1136_MONOMER or MetaCyc_GHTX_2720_MONOMER.
- ATP + double-stranded DNA ⇌ a negatively supercoiled DNA + ADP + phosphate in the intracellular. MNXR61838_i (EC 5.99.1.3), encoded by MetaCyc_GHTX_989_MONOMER or MetaCyc_GHTX_2151_MONOMER or MetaCyc_GHTX_2152_MONOMER.
- a negatively supercoiled DNA ⇌ a relaxed DNA in the intracellular. MNXR20040_i (EC 5.99.1.2), encoded by MetaCyc_GHTX_2368_MONOMER.
- H(+) + trimethylamine + a [Co(I) trimethylamine-specific corrinoid protein] ⇌ a [methyl-Co(III) trimethylamine-specific corrinoid protein] + dimethylaminium in the intracellular. MNXR63447_i (EC 2.1.1.250), encoded by MetaCyc_GHTX_2536_MONOMER or MetaCyc_GHTX_2538_MONOMER or MetaCyc_GHTX_2626_MONOMER.
- a 3' half-tRNA molecule with a hydroxyl on its 5' end ⇌ a ligated tRNA in the intracellular. MNXR24190_i (EC 6.5.1.-), encoded by MetaCyc_GHTX_11_MONOMER.
- a (R)-3-hydroxycerotoyl-[acp] ⇌ a trans-hexacos-2-enoyl-[acp] + H2O in the intracellular. MNXR20822_i (EC 2.3.1.-), no gene assigned.
- an insertion sequence element IS30 ⇌ an insertion sequence IS30 with integrated transposon in the intracellular. MNXR24206_i (EC 2.7.7.-), encoded by MetaCyc_GHTX_2075_MONOMER or MetaCyc_GHTX_2514_MONOMER.
- H(+) + a kanamycin-3-phosphate + ADP ⇌ kanamycins + ATP in the intracellular. MNXR20475_i (EC 2.7.1.95), encoded by MetaCyc_GHTX_223_MONOMER or MetaCyc_GHTX_873_MONOMER or MetaCyc_GHTX_1117_MONOMER or MetaCyc_GHTX_2502_MONOMER.
- single-stranded DNA ⇌ a short RNA Segment in the intracellular. MNXR63873_i (EC 2.7.7.-), encoded by MetaCyc_GHTX_2371_MONOMER.
- a peptidoglycan polymer ⇌ a peptidoglycan polymer with GlcNAc end + a peptidoglycan polymer with 1,6-anhydromuropeptide end in the intracellular. MNXR24217_i (EC 3.2.1.-), encoded by MetaCyc_GHTX_1689_MONOMER or MetaCyc_GHTX_2301_MONOMER.
- ADP + single-stranded DNA + phosphate ⇌ a supercoiled duplex DNA + ATP in the intracellular. MNXR63871_i, encoded by MetaCyc_GHTX_1178_MONOMER or MetaCyc_GHTX_1302_MONOMER or MetaCyc_GHTX_2166_MONOMER or MetaCyc_GHTX_2288_MONOMER.
- beta-lactam + H2O ⇌ a substituted β-amino acid in the intracellular. beta-Lactamhydrolase (EC 3.5.2.6), encoded by MetaCyc_GHTX_1131_MONOMER or MetaCyc_GHTX_2154_MONOMER.
- H2O + Asn-tRNA(Asn) ⇌ 2 H(+) + L-asparagine zwitterion + tRNA(Asn) in the intracellular. MNXR62606_i (EC 3.1.1.29), encoded by MetaCyc_GHTX_618_MONOMER.
- a (R)-3-hydroxylignoceroyl-[acp] ⇌ a trans-tetracos-2-enoyl-[acp] + H2O in the intracellular. MNXR24544_i (EC 2.3.1.-), no gene assigned.
- a (R)-3-hydroxyarachidoyl-[acp] ⇌ a trans-eicos-2-enoyl-[acp] + H2O in the intracellular. MNXR24494_i (EC 2.3.1.-), no gene assigned.
- GlcNAc-1,6-anhMurNAc-L-Ala-γ-D-Glu-DAP-D-Ala + H2O ⇌ N-acetyl-β-D-glucosamine(anhydrous)-N-acetylmuramate + L-alanyl-gamma-D-glutamyl-meso-diaminopimelate-D-alanine in the intracellular. MNXR24228_i (EC 3.5.1.28), encoded by MetaCyc_GHTX_1933_MONOMER.
- sedoheptulose 7-phosphate(2-) ⇌ D-glycero-D-manno-heptose 7-phosphate in the intracellular. D-glycero-beta-D-manno-heptose-7-phosphate aldose-ketose-isomerase (EC 5.3.1.28), encoded by MetaCyc_GHTX_1129_MONOMER.
- sn-glycerol 1-phosphate(2-) + a diacylglycerol prolipoprotein ⇌ a prolipoprotein + sn-glycerol 3-phosphate(2-) in the intracellular. MNXR63856_i, encoded by MetaCyc_GHTX_2019_MONOMER.
- a prolipoprotein + H2O ⇌ a cleaved lipoprotein signal peptide + lipoprotein in the intracellular. MNXR61799_i (EC 3.4.23.36), encoded by MetaCyc_GHTX_1204_MONOMER.
- an AP(apurinic or apyrimidinic) site created by glycosylic bond cleavage ⇌ AP site removed from DNA in the intracellular. MNXR19648_i (EC 3.1.21.2), encoded by MetaCyc_GHTX_1253_MONOMER.
- DNA combined with exogenous DNA to form a recombinational junction ⇌ resolution of recombinational junction formation of two intact strands in the intracellular. MNXR19655_i (EC 3.1.22.4), encoded by MetaCyc_GHTX_1235_MONOMER.
- peptidylproline (ω = 180) ⇌ peptidylproline (ω = 0) in the intracellular. MNXR49336_i (EC 5.2.1.8), encoded by MetaCyc_GHTX_240_MONOMER or MetaCyc_GHTX_795_MONOMER or MetaCyc_GHTX_988_MONOMER or MetaCyc_GHTX_1394_MONOMER or MetaCyc_GHTX_1989_MONOMER.
- glycine + L-tyrosine zwitterion + L-aspartate(1-) + L-lysinium(1+) + L-threonine zwitterion + L-isoleucine zwitterion + L-leucine zwitterion + L-valine zwitterion + L-argininium(1+) + L-asparagine zwitterion + glutamate(1-) + L-glutamine zwitterion + L-proline + L-histidine zwitterion + L-alanine zwitterion + L-serine + L-cysteine zwitterion + L-methionine zwitterion + L-phenylalanine + L-tryptophan zwitterion + AMP + GMP(3-) + CMP + UMP(2-) + dAMP + dGMP(2-) + dCMP(2-) + dTMP + glycogen + ATP → ADP + phosphate + biomass in the biomass. BIOMASS_REACTION, no gene assigned.
- polypeptide ⇌ 2 polypeptide in the intracellular. MNXR19827_i (EC 3.4.11.-, 3.4.11.2, 3.4.21.-), encoded by MetaCyc_GHTX_269_MONOMER.